# Cardiolipin Biosynthesis CL(18:1(9Z)/20:3(11Z,14Z,17Z)/20:2(11Z,14Z)/20:3(11Z,14Z,17Z)) (SMP0654261)

Organism: Rattus norvegicus
Category: Metabolite Pathway / Metabolic

## Summary
Cardiolipin (CL) is an important component of the inner mitochondrial membrane where it constitutes about 20% of the total lipid composition. It is essential for the optimal function of numerous enzymes that are involved in mitochondrial energy metabolism (Wikipedia). Cardiolipin biosynthesis occurs mainly in the mitochondria, but there also exists an alternative synthesis route for CDP-diacylglycerol that takes place in the endoplasmic reticulum. This second route may supplement this pathway. All membrane-localized enzymes are coloured dark green in the image. First, dihydroxyacetone phosphate (or glycerone phosphate) from glycolysis is used by the cytosolic enzyme glycerol-3-phosphate dehydrogenase [NAD(+)] to synthesize sn-glycerol 3-phosphate. Second, the mitochondrial outer membrane enzyme glycerol-3-phosphate acyltransferase esterifies an acyl-group to the sn-1 position of sn-glycerol 3-phosphate to form 1-acyl-sn-glycerol 3-phosphate (lysophosphatidic acid or LPA). Third, the enzyme 1-acyl-sn-glycerol-3-phosphate acyltransferase converts LPA into phosphatidic acid (PA or 1,2-diacyl-sn-glycerol 3-phosphate) by esterifying an acyl-group to the sn-2 position of the glycerol backbone. PA is then transferred to the inner mitochondrial membrane to continue cardiolipin synthesis. Fourth, magnesium-dependent phosphatidate cytidylyltransferase catalyzes the conversion of PA into CDP-diacylglycerol. Fifth, CDP-diacylglycerol--glycerol-3-phosphate 3-phosphatidyltransferase synthesizes phosphatidylglycerophosphate (PGP). Sixth, phosphatidylglycerophosphatase and protein-tyrosine phosphatase dephosphorylates PGP to form phosphatidylglycerol (PG). Last, cardiolipin synthase catalyzes the synthesis of cardiolipin by transferring a phosphatidyl group from a second CDP-diacylglycerol to PG. It requires a divalent metal cation cofactor.

## References
PMID 15057822, PMID 22673903, PMID 15489334, PMID 15632090